iCHO2101 (LewisLabUCSD/iCHO3K): FATTY ACID OXIDATION (part 3 of 3)
Organism: an organism or community that the file does not name
383 reactions and 74 genes.

261. GapFill-R07933
   O2 [cytosol] + 2 H+ [cytosol] + Alpha-Linolenoyl-CoA; (9Z,12Z,15Z)-9,12,15-Octadecatrienoyl CoA [cytosol] + Ferrocytochrome C [mitochondrion] ⇌ 2 H2O [cytosol] + stearidonoyl-CoA [cytosol] + Ferricytochrome c [mitochondrion]
   Genes: 100757464

262. carnitine O-acetyltransferase, endolasmic reticulum (CSNATer), EC 2.3.1.7
   Acetyl-CoA + L-Carnitine ⇌ CoA + O-acetylcarnitine  (endoplasmic reticulum)
   Genes: 100762198

263. fatty-acyl-ACP hydrolase (FA120ACPH)
   H2O + Dodecanoyl-ACP (n-C12:0ACP) → H+ + Dodecanoate (n-C12:0) + acyl carrier protein  (cytosol)
   Genes: (100689207) or (100755723)

264. Malonyl-CoA-ACP transacylase (MCOATA), EC 2.3.1.-, 2.3.1.0, 2.3.1.39
   Malonyl-CoA + acyl carrier protein ⇌ CoA + Malonyl-[acyl-carrier protein]  (cytosol)
   Genes: 100689207

265. Acetyl-CoA ACP transacylase (ACOATA), EC 2.3.1.-, 2.3.1.179, 2.3.1.180
   Acetyl-CoA + acyl carrier protein ⇌ CoA + Acetyl-ACP  (cytosol)
   Genes: 100689207

266. fatty-acyl-ACP hydrolase (FA140ACPH)
   H2O + Myristoyl-ACP (n-C14:0ACP) → H+ + tetradecanoate (n-C14:0) + acyl carrier protein  (cytosol)
   Genes: 100689207

267. fatty-acid--CoA ligase (tetradecanoate) (FACOAL140i)
   tetradecanoate (n-C14:0) + CoA + ATP(4-) → AMP(2-) + Diphosphate(3-) + Tetradecanoyl-CoA (n-C14:0CoA)  (cytosol)
   Genes: 100752583

268. fatty-acyl-ACP hydrolase (FA141ACPH)
   H2O + cis-tetradec-7-enoyl-[acyl-carrier protein] (n-C14:1) → H+ + acyl carrier protein + tetradecenoate (n-C14:1)  (cytosol)
   Genes: 100689207

269. fatty-acyl-ACP hydrolase (FA160ACPH)
   H2O + Palmitoyl-ACP (n-C16:0ACP) → H+ + Hexadecanoate (n-C16:0) + acyl carrier protein  (cytosol)
   Genes: 100689207

270. C160 fatty acid activation (FACOAL160i)
   Hexadecanoate (n-C16:0) + CoA + ATP(4-) → AMP(2-) + Diphosphate(3-) + Palmitoyl-CoA (n-C16:0CoA)  (cytosol)
   Genes: (100751492) or (100752583) or (100760496) or (100773264) or (100762894) or (100774950) or (100754190) or (100752129) or (100765865) or (100754767)

271. fatty-acyl-ACP hydrolase (FA161ACPH)
   H2O + cis-hexadec-9-enoyl-[acyl-carrier protein] (n-C16:1) → H+ + Hexadecenoate (n-C16:1) + acyl carrier protein  (cytosol)
   Genes: 100689207

272. EC:6.2.1.3 (r1252)
   CoA + ATP(4-) + Hexadecenoate (n-C16:1) → AMP(2-) + Diphosphate(3-) + (E)-hexadec-2-enoyl-CoA(4-)  (cytosol)

273. fatty-acyl-ACP hydrolase (FA180ACPH), EC 3.1.2.14
   H2O + Octadecanoyl-ACP (n-C18:0ACP) → H+ + octadecanoate (n-C18:0) + acyl carrier protein  (cytosol)
   Genes: 100689207

274. C180 fatty acid activation (FACOAL180i)
   CoA + ATP(4-) + octadecanoate (n-C18:0) → AMP(2-) + Diphosphate(3-) + Stearoyl-CoA (n-C18:0CoA)  (cytosol)
   Genes: (100751492) or (100752583) or (100760496) or (100773264) or (100762894) or (100754767)

275. fatty-acyl-ACP hydrolase (FA181ACPH), EC 3.1.2.14
   H2O + cis-octadec-11-enoyl-[acyl-carrier protein] (n-C18:1) → H+ + octadecenoate (n-C18:1); cis-9-Octadecenoate + acyl carrier protein  (cytosol)
   Genes: 100689207

276. C181 fatty acid activation (FACOAL181i)
   CoA + ATP(4-) + octadecenoate (n-C18:1); cis-9-Octadecenoate → AMP(2-) + Diphosphate(3-) + 9-octadecenoyl-CoA; cis-9-Octadecenoyl-CoA  (cytosol)
   Genes: (100751492) or (100752583) or (100760496) or (100773264) or (100762894) or (100754767) or (100774950) or (100752129) or (100774029)

277. fatty-acyl-ACP hydrolase (FA182ACPH)
   H2O + Octadecynoyl-ACP (n-C18:2ACP) → H+ + acyl carrier protein + octadecadienoate (n-C18:2)  (cytosol)
   Genes: 100689207

278. fatty-acid--CoA ligase (FACOAL150)
   CoA + ATP(4-) + pentadecanoate → AMP(2-) + Diphosphate(3-) + pentadecanoyl Coenzyme A  (cytosol)
   Genes: (100751492) or (100752583) or (100760496) or (100773264) or (100762894)

279. fatty-acid--CoA ligase (FACOAL170)
   CoA + ATP(4-) + margarate → AMP(2-) + Diphosphate(3-) + heptadecanoyl coa  (cytosol)
   Genes: (100751492) or (100752583) or (100760496) or (100773264) or (100762894)

280. fatty-acid--CoA ligase (FACOAL1812)
   CoA + ATP(4-) + trans-vaccenate → AMP(2-) + Diphosphate(3-) + 11-octadecenoylcoa  (cytosol)
   Genes: (100751492) or (100752583) or (100760496) or (100773264) or (100762894) or (100754767) or (100774950) or (100752129) or (100774029)

281. fatty-acid--CoA ligase (FACOAL1813)
   CoA + ATP(4-) + elaidate → AMP(2-) + Diphosphate(3-) + trans-2-octadecenoyl-CoA(4-)  (cytosol)
   Genes: (100751492) or (100752583) or (100760496) or (100773264) or (100762894) or (100754767) or (100774950) or (100752129) or (100774029)

282. fatty-acid--CoA ligase (FACOAL1831)
   CoA + ATP(4-) + gamma-linolenate → AMP(2-) + Diphosphate(3-) + Gamma-linolenoyl-CoA(4-); (6Z,9Z,12Z)-Octadecatrienoyl CoA  (cytosol)
   Genes: (100751492) or (100752583) or (100760496) or (100773264) or (100762894) or (100754767)

283. RE3103 (RE3103C)
   H+ + Malonyl-CoA + Gamma-linolenoyl-CoA(4-); (6Z,9Z,12Z)-Octadecatrienoyl CoA → CoA + CO2 + 3-oxo-dihomo-gama-linolenoyl-CoA  (cytosol)

284. fatty-acid--CoA ligase (FACOAL1832), EC 6.2.1.3
   CoA + ATP(4-) + alpha-linolenate → AMP(2-) + Diphosphate(3-) + Alpha-Linolenoyl-CoA; (9Z,12Z,15Z)-9,12,15-Octadecatrienoyl CoA  (cytosol)
   Genes: (100751492) or (100752583) or (100760496) or (100773264) or (100762894) or (100754767)

285. fatty-acid--CoA ligase (FACOAL200)
   CoA + ATP(4-) + arachidate → AMP(2-) + Diphosphate(3-) + arachidyl coenzyme A  (cytosol)
   Genes: (100751492) or (100752583) or (100760496) or (100773264) or (100762894)

286. fatty-acid--CoA ligase (FACOAL203)
   CoA + ATP(4-) + all-cis-icosa-8,11,14-trienoate → AMP(2-) + Diphosphate(3-) + dihomo-gamma-linolenyl coenzyme A  (cytosol)
   Genes: (100751492) or (100752583) or (100760496) or (100773264) or (100762894)

287. fatty-acid--CoA ligase (FACOAL204), EC 6.2.1.15
   CoA + ATP(4-) + arachidonate → AMP(2-) + Diphosphate(3-) + Arachidonoyl-CoA(4-); all-cis-5,8,11,14-eicosatetraenoyl-CoA  (cytosol)
   Genes: (100751492) or (100752583) or (100760496) or (100773264) or (100762894) or (100754767) or (100774029)

288. RE3151 (RE3151C)
   H+ + Malonyl-CoA + Arachidonoyl-CoA(4-); all-cis-5,8,11,14-eicosatetraenoyl-CoA → CoA + CO2 + 3-oxo-docosa-7,10,13,16-all-cis-tetraenoyl-CoA  (cytosol)

289. fatty-acid--CoA ligase (FACOAL2042)
   CoA + ATP(4-) + eicosatetranoic acid → AMP(2-) + Diphosphate(3-) + Eicosatetranoyl-coA; (8Z,11Z,14Z,17Z)-eicosatetraenoyl-CoA  (cytosol)
   Genes: (100751492) or (100752583) or (100760496) or (100773264) or (100762894) or (100754767) or (100774029)

290. fatty-acid--CoA ligase (FACOAL205)
   CoA + ATP(4-) + timnodonic acid C20:5, n-3 → AMP(2-) + Diphosphate(3-) + Timnodonyl-CoA; cis-eicosa-5,8,11,14,17-pentaenoyl CoA  (cytosol)
   Genes: (100751492) or (100752583) or (100760496) or (100762894) or (100754767)

291. RE3120 (RE3120C)
   H+ + Malonyl-CoA + Timnodonyl-CoA; cis-eicosa-5,8,11,14,17-pentaenoyl CoA → CoA + CO2 + 3-oxo-docosa-7,10,13,16,19-all-cis-pentaenoyl-CoA  (cytosol)

292. fatty-acid--CoA ligase (FACOAL206), EC 6.2.1.24
   CoA + ATP(4-) + phytanate → AMP(2-) + Diphosphate(3-) + phytanoyl-CoA(4-)  (cytosol)
   Genes: 100754190

293. fatty-acid--CoA ligase (FACOAL224)
   CoA + ATP(4-) + adrenic acid; 7Z,10Z,13Z,16Z-docosatetraenoic acid → AMP(2-) + Diphosphate(3-) + adrenyl CoA; 7Z,10Z,13Z,16Z-docosatetraenoyl CoA  (cytosol)
   Genes: (100774950) or (100754190) or (100752129) or (100765865) or (100765567) or (100774029)

294. fatty-acid--CoA ligase (FACOAL2251)
   CoA + ATP(4-) + docosa-4,7,10,13,16-pentaenoic acid → AMP(2-) + Diphosphate(3-) + docosa-4,7,10,13,16-pentaenoyl coenzyme A  (cytosol)
   Genes: (100774950) or (100754190) or (100752129) or (100765865) or (100765567) or (100774029)

295. fatty-acid--CoA ligase (FACOAL2252)
   CoA + ATP(4-) + clupanodonic acid; all-cis-7,10,13,16,19-docosapentaenoic acid → AMP(2-) + Diphosphate(3-) + clupanodonyl CoA; all-cis-7,10,13,16,19-docosapentaenoyl-CoA  (cytosol)
   Genes: (100774950) or (100754190) or (100752129) or (100765865) or (100765567) or (100774029)

296. fatty-acid--CoA ligase (FACOAL226)
   CoA + ATP(4-) + cervonic acid, C22:6 n-3 → AMP(2-) + Diphosphate(3-) + cervonyl CoA; (4Z,7Z,10Z,13Z,16Z,19Z)-docosa-4,7,10,13,16,19-hexaenoyl CoA  (cytosol)
   Genes: (100751492) or (100752583) or (100760496) or (100773264) or (100762894) or (100754767)

297. fatty-acid--CoA ligase (FACOAL240)
   CoA + ATP(4-) + Lignocerate; Tetracosanoic acid → AMP(2-) + Diphosphate(3-) + tetracosanoyl-CoA(4-)  (cytosol)
   Genes: (100751492) or (100773264) or (100762894) or (100774950) or (100754190) or (100752129) or (100765865) or (100765567) or (100774029)

298. fatty-acid--CoA ligase (FACOAL241)
   CoA + ATP(4-) + Nervonate; cis-15-Tetracosenoate → AMP(2-) + Diphosphate(3-) + nervonyl CoA; (Z)-Tetracos-15-enoyl CoA  (cytosol)
   Genes: 100754767

299. fatty-acid--CoA ligase (FACOAL244_1)
   CoA + ATP(4-) + Tetracosatetraenoic acid (24:4n-6) → AMP(2-) + Diphosphate(3-) + tetracosatetraenoyl coenzyme A  (cytosol)
   Genes: (100774950) or (100754190) or (100752129) or (100765865) or (100765567) or (100774029)

300. fatty-acid--CoA ligase (FACOAL245_1)
   CoA + ATP(4-) + tetracosapentaenoic acid, n-6 → AMP(2-) + Diphosphate(3-) + tetracosapentaenoyl coenzyme A, n-6  (cytosol)
   Genes: (100774950) or (100754190) or (100752129) or (100765865) or (100765567) or (100774029)

301. fatty-acid--CoA ligase (FACOAL245_2)
   CoA + ATP(4-) + tetracosapentaenoic acid, n-3 → AMP(2-) + Diphosphate(3-) + tetracosapentaenoyl coenzyme A, n-3  (cytosol)
   Genes: (100774950) or (100754190) or (100752129) or (100765865) or (100765567) or (100774029)

302. fatty-acid--CoA ligase (FACOAL246_1)
   CoA + ATP(4-) + tetracosahexaenoate, n-3 → AMP(2-) + Diphosphate(3-) + Tetracosahexaenoyl-CoA; tetracosa-6,9,12,15,18,21-all-cis-hexaenoyl-CoA  (cytosol)
   Genes: (100774950) or (100754190) or (100752129) or (100765865) or (100765567) or (100774029)

303. fatty-acid--CoA ligase (butanoate), mitochondrial (FACOAL40im), EC 6.2.1.2
   CoA + ATP(4-) + butyrate → Diphosphate(3-) + AMP(2-) + Butanoyl-CoA  (mitochondrion)
   Genes: (100767739) or (100755056) or (100751305)

304. fatty-acid--CoA ligase (octanoate) (FACOAL80i)
   CoA + ATP(4-) + octanoate (n-C8:0) → AMP(2-) + Diphosphate(3-) + Octanoyl-CoA (n-C8:0CoA)  (cytosol)
   Genes: (100751492) or (100752583)

305. Lecithin-cholesterol acyltransferase (LCAT1e)
   cholesterol + Phosphatidylcholine → cholesterol ester + lysophosphatidylcholine  (extracellular space)
   Genes: 100751451

306. peroxisomal acyl-CoA thioesterase (PTE3x)
   H2O + Pristanoyl-CoA; 2,6,10,14-tetramethylpentadecanoyl-CoA → H+ + CoA + pristanate  (peroxisome)
   Genes: (100773433) or (100761464)

307. Palmitoyl-CoA:L-carnitine O-palmitoyltransferase Fatty acid metabolism EC:2.3.1.21 (r0432)
   CoA + Malonyl-Carnitin → L-Carnitine + Malonyl-CoA  (mitochondrion)
   Genes: (100762198) or (100766757)

308. Beta oxidation of long chain fatty acid (FAOXC241221x)
   H2O + CoA + O2 + NAD(1-) + nervonyl CoA; (Z)-Tetracos-15-enoyl CoA → H+ + Hydrogen peroxide + NADH(2-) + Acetyl-CoA + C22:1 fatty acyl-coa  (peroxisome)
   Genes: (100689199) and (103161104 or 100754698) and (100757558 or 100753943 or 100754813)

309. Beta oxidation of long chain fatty acid (FAOXC221201x)
   H2O + CoA + O2 + NAD(1-) + C22:1 fatty acyl-coa → H+ + Hydrogen peroxide + NADH(2-) + Acetyl-CoA + C20:1 fatty acyl-coa  (peroxisome)
   Genes: (100689199) and (103161104 or 100754698) and (100757558 or 100753943 or 100754813)

310. Beta oxidation of long chain fatty acid (FAOXC201181x)
   H2O + CoA + O2 + NAD(1-) + C20:1 fatty acyl-coa → H+ + Hydrogen peroxide + NADH(2-) + Acetyl-CoA + 9-octadecenoyl-CoA; cis-9-Octadecenoyl-CoA  (peroxisome)
   Genes: (100689199) and (103161104 or 100754698) and (100757558 or 100753943 or 100754813)

311. Beta oxidation of long chain fatty acid (FAOXC183_6Z_9Z_12Zx)
   H2O + CoA + O2 + NAD(1-) + Gamma-linolenoyl-CoA(4-); (6Z,9Z,12Z)-Octadecatrienoyl CoA → H+ + Hydrogen peroxide + NADH(2-) + Acetyl-CoA + C16:3 fatty acyl-coa, derived from C18:3  (peroxisome)
   Genes: (100689199) and (103161104 or 100754698) and (100757558 or 100753943 or 100754813)

312. Beta oxidation of long chain fatty acid (FAOXC163_4Z_7Z_10Zx)
   H2O + CoA + O2 + NADPH(-4) + NAD(1-) + C16:3 fatty acyl-coa, derived from C18:3 → Hydrogen peroxide + NADP(-3) + NADH(2-) + Acetyl-CoA + C14:2 fatty acyl-coa, derived from C18:3  (peroxisome)
   Genes: (100689199) and (103161104 or 100754698) and (100757558 or 100753943 or 100754813) and (100759323)

313. Beta oxidation of long chain fatty acid (FAOXC142_5Z_8Zx)
   H2O + CoA + O2 + NAD(1-) + C14:2 fatty acyl-coa, derived from C18:3 → H+ + Hydrogen peroxide + NADH(2-) + Acetyl-CoA + C12:2 fatty acyl-coa, derived from C18:3  (peroxisome)
   Genes: (100689199) and (103161104 or 100754698) and (100757558 or 100753943 or 100754813)

314. Beta oxidation of long chain fatty acid (FAOXC122_3Z_6Zx)
   H2O + CoA + NAD(1-) + C12:2 fatty acyl-coa, derived from C18:3 → H+ + NADH(2-) + Acetyl-CoA + C10:1 fatty acyl-coa, derived from C18:3  (peroxisome)
   Genes: (103161104 or 100754698) and (100757558 or 100753943 or 100754813)

315. Beta oxidation of long chain fatty acid (FAOXC101_4Zx)
   H2O + CoA + O2 + NADPH(-4) + NAD(1-) + C10:1 fatty acyl-coa, derived from C18:3 → Octanoyl-CoA (n-C8:0CoA) + Hydrogen peroxide + NADP(-3) + NADH(2-) + Acetyl-CoA  (peroxisome)
   Genes: (100689199) and (103161104 or 100754698) and (100757558 or 100753943 or 100754813) and (100759323)

316. Beta oxidation of fatty acid (FAOXC184_6Z_9Z_12Z_15Zx)
   H2O + CoA + O2 + NAD(1-) + stearidonoyl-CoA → H+ + Hydrogen peroxide + NADH(2-) + Acetyl-CoA + C16:4 fatty acyl-coa, derived from C18:4  (peroxisome)
   Genes: (100689199) and (103161104 or 100754698) and (100757558 or 100753943 or 100754813)

317. Beta oxidation of fatty acid (C81CRN2tx)
   C8:1fatty acyl-carnitine, derived from C18:4 [peroxisome] → C8:1fatty acyl-carnitine, derived from C18:4 [cytosol]

318. Beta oxidation of fatty acid (C81CRN2tm)
   C8:1fatty acyl-carnitine, derived from C18:4 [cytosol] → C8:1fatty acyl-carnitine, derived from C18:4 [mitochondrion]
   Genes: 100765000

319. Beta oxidation of long chain fatty acid (FAOXC2452253x)
   H2O + CoA + O2 + NAD(1-) + tetracosapentaenoyl coenzyme A, n-3 → H+ + Hydrogen peroxide + NADH(2-) + Acetyl-CoA + clupanodonyl CoA; all-cis-7,10,13,16,19-docosapentaenoyl-CoA  (peroxisome)
   Genes: (100689199) and (103161104 or 100754698) and (100757558 or 100753943 or 100754813)

320. Beta oxidation of long chain fatty acid (FAOXC2452256x)
   H2O + CoA + O2 + NAD(1-) + tetracosapentaenoyl coenzyme A, n-6 → H+ + Hydrogen peroxide + NADH(2-) + Acetyl-CoA + docosa-4,7,10,13,16-pentaenoyl coenzyme A  (peroxisome)
   Genes: (100689199) and (103161104 or 100754698) and (100757558 or 100753943 or 100754813)

321. Beta oxidation of long chain fatty acid (FAOXC225_4Z_7Z_10Z_13Z_16Zx)
   H2O + CoA + O2 + NADPH(-4) + NAD(1-) + docosa-4,7,10,13,16-pentaenoyl coenzyme A → Hydrogen peroxide + NADP(-3) + NADH(2-) + Acetyl-CoA + Arachidonoyl-CoA(4-); all-cis-5,8,11,14-eicosatetraenoyl-CoA  (peroxisome)
   Genes: (100689199) and (103161104 or 100754698) and (100757558 or 100753943 or 100754813) and (100759323)

322. Beta oxidation of long chain fatty acid (FAOXC204_5Z_8Z_11Z_14Zx)
   H2O + CoA + O2 + NAD(1-) + Arachidonoyl-CoA(4-); all-cis-5,8,11,14-eicosatetraenoyl-CoA → H+ + Hydrogen peroxide + NADH(2-) + Acetyl-CoA + C18:4 fatty acyl-coa, derived from C22:5  (peroxisome)
   Genes: (100689199) and (103161104 or 100754698) and (100757558 or 100753943 or 100754813)

323. Beta oxidation of long chain fatty acid (FAOXC184_3Z_6Z_9Z_12Zx)
   H2O + CoA + NAD(1-) + C18:4 fatty acyl-coa, derived from C22:5 → H+ + NADH(2-) + Acetyl-CoA + C16:3 fatty acyl-coa, derived from C18:3  (peroxisome)
   Genes: (103161104 or 100754698) and (100757558 or 100753943 or 100754813)

324. Palmitoyl-CoA:L-carnitine O-palmitoyltransferase Fatty acid metabolism EC:2.3.1.21 (r0443)
   Arachidonoyl-CoA(4-); all-cis-5,8,11,14-eicosatetraenoyl-CoA + L-Carnitine → CoA + C20:4 carnitine  (peroxisome)

325. Beta oxidation of long chain fatty acid (FAOXC246226x)
   H2O + CoA + O2 + NAD(1-) + Tetracosahexaenoyl-CoA; tetracosa-6,9,12,15,18,21-all-cis-hexaenoyl-CoA → H+ + Hydrogen peroxide + NADH(2-) + Acetyl-CoA + cervonyl CoA; (4Z,7Z,10Z,13Z,16Z,19Z)-docosa-4,7,10,13,16,19-hexaenoyl CoA  (peroxisome)
   Genes: (100689199) and (103161104 or 100754698) and (100757558 or 100753943 or 100754813)

326. Beta oxidation of long chain fatty acid (FAOXC226205x)
   H2O + CoA + O2 + NADPH(-4) + NAD(1-) + cervonyl CoA; (4Z,7Z,10Z,13Z,16Z,19Z)-docosa-4,7,10,13,16,19-hexaenoyl CoA → Hydrogen peroxide + NADP(-3) + NADH(2-) + Acetyl-CoA + Timnodonyl-CoA; cis-eicosa-5,8,11,14,17-pentaenoyl CoA  (peroxisome)
   Genes: (100689199) and (103161104 or 100754698) and (100757558 or 100753943 or 100754813) and (100759323)

327. Beta oxidation of fatty acid (FAOXC205_5Z_8Z_11Z_14Z_17Zx)
   H2O + CoA + O2 + NAD(1-) + Timnodonyl-CoA; cis-eicosa-5,8,11,14,17-pentaenoyl CoA → H+ + Hydrogen peroxide + NADH(2-) + Acetyl-CoA + C18:5 fatty acyl-coa, derived from C20:5  (peroxisome)
   Genes: (100689199) and (103161104 or 100754698) and (100757558 or 100753943 or 100754813)

328. Beta oxidation of fatty acid (FAOXC185_3Z_6Z_9Z_12Z_15Zx)
   H2O + CoA + NAD(1-) + C18:5 fatty acyl-coa, derived from C20:5 → H+ + NADH(2-) + Acetyl-CoA + C16:4 fatty acyl-coa, derived from C18:4  (peroxisome)
   Genes: (103161104 or 100754698) and (100757558 or 100753943 or 100754813)

329. Beta oxidation of long chain fatty acid (FAOXC2442246x)
   H2O + CoA + O2 + NAD(1-) + tetracosatetraenoyl coenzyme A → H+ + Hydrogen peroxide + NADH(2-) + Acetyl-CoA + adrenyl CoA; 7Z,10Z,13Z,16Z-docosatetraenoyl CoA  (peroxisome)
   Genes: (100689199) and (103161104 or 100754698) and (100757558 or 100753943 or 100754813)

330. peroxisomal acyl-CoA thioesterase (PTE5x), EC 3.1.2.-
   H2O + adrenyl CoA; 7Z,10Z,13Z,16Z-docosatetraenoyl CoA → H+ + CoA + adrenic acid; 7Z,10Z,13Z,16Z-docosatetraenoic acid  (peroxisome)
   Genes: (100761464) or (100773433) or (100752371) or (100758652) or (100761882) or (100773294) or (100774016) or (103159360)

331. Beta oxidation of long chain fatty acid (FAOXC2242046x)
   H2O + CoA + O2 + NAD(1-) + adrenyl CoA; 7Z,10Z,13Z,16Z-docosatetraenoyl CoA → H+ + Hydrogen peroxide + NADH(2-) + Acetyl-CoA + Arachidonoyl-CoA(4-); all-cis-5,8,11,14-eicosatetraenoyl-CoA  (peroxisome)
   Genes: (100689199) and (103161104 or 100754698) and (100757558 or 100753943 or 100754813)

332. Beta oxidation of long chain fatty acid (FAOXC260240x)
   H2O + CoA + O2 + NAD(1-) + Hexacosanoyl-CoA (n-C26:0CoA) → H+ + Hydrogen peroxide + NADH(2-) + Acetyl-CoA + tetracosanoyl-CoA(4-)  (peroxisome)
   Genes: (100689199) and (103161104 or 100754698) and (100757558 or 100753943 or 100754813)

333. peroxisomal lumped long chain fatty acid oxidation (FAOXCPRIST1x)
   H2O + CoA + O2 + NAD(1-) + Pristanoyl-CoA; 2,6,10,14-tetramethylpentadecanoyl-CoA → H+ + Hydrogen peroxide + NADH(2-) + Propanoyl-CoA + C13 (trimethyl) fatty acyl-coa  (peroxisome)
   Genes: (100767060) and (103161104 or 100754698) and (100757558 or 100753943 or 100754813) and (100759323)

334. peroxisomal lumped long chain fatty acid oxidation (FAOXCPRIST2x)
   H2O + CoA + O2 + NAD(1-) + C13 (trimethyl) fatty acyl-coa → H+ + Hydrogen peroxide + NADH(2-) + Acetyl-CoA + C11 (trimethyl) fatty acyl-coa  (peroxisome)
   Genes: (100767060) and (103161104 or 100754698) and (100757558 or 100753943 or 100754813) and (100759323)

335. peroxisomal lumped long chain fatty acid oxidation (FAOXCPRIST3x)
   H2O + CoA + O2 + NAD(1-) + C11 (trimethyl) fatty acyl-coa → H+ + Hydrogen peroxide + NADH(2-) + Propanoyl-CoA + 4,8 dimethylnonanoyl-CoA  (peroxisome)
   Genes: (100767060) and (103161104 or 100754698) and (100757558 or 100753943 or 100754813) and (100759323)

336. carnitine dimethyl nonanoyl transferase, revsible, peroxisomal (CSNAT2x)
   4,8 dimethylnonanoyl-CoA + L-Carnitine ⇌ CoA + 4,8-dimethylnonanoyl carnitine  (peroxisome)
   Genes: (100750995) or (100762198)

337. carnitine O-aceyltransferase, peroxisomal (CSNAT3x)
   Propanoyl-CoA + L-Carnitine ⇌ CoA + propionyl-carnitine  (peroxisome)
   Genes: 100762198

338. transport into the cytosol from peroxisome (carnitine) (PCRNtc)
   propionyl-carnitine [peroxisome] → propionyl-carnitine [cytosol]

339. transport into the mitochondria from cytosol (carnitine) (PCRNtm)
   propionyl-carnitine [cytosol] → propionyl-carnitine [mitochondrion]
   Genes: 100765000

340. carnitine O-aceyltransferase, mitochondrial (CSNAT2m)
   CoA + propionyl-carnitine → Propanoyl-CoA + L-Carnitine  (mitochondrion)
   Genes: 100762198

341. carnitine O-aceyltransferase, mitochondrial (CSNATm), EC 2.3.1.7
   CoA + O-acetylcarnitine → Acetyl-CoA + L-Carnitine  (mitochondrion)
   Genes: 100762198

342. lipase, extracellular (LPS2e)
   H2O + diglyceride → H+ + R total + monoacylglycerol 2  (extracellular space)
   Genes: 100756973

343. lipase, extracellular (LPS3e)
   H2O + monoacylglycerol 2 → H+ + Glycerol + R total 2 position  (extracellular space)
   Genes: 100756973

344. Octanoyl-CoA:L-carnitine O-octanoyltransferase EC:2.3.1.137 (r0636)
   CoA + octanoyl carnitine → L-Carnitine + Octanoyl-CoA (n-C8:0CoA)  (mitochondrion)
   Genes: 100766757

345. (S)-Hydroxydecanoyl-CoA hydro-lyase Fatty acid elongation in mitochondria / Fatty acid metabolism EC:4.2.1.17 (r0728)
   (S)-3-hydroxydecanoyl-CoA(4-) ⇌ H2O + trans-Dec-2-enoyl-CoA(4-)  (mitochondrion)

346. EC:6.2.1.3 (r1487)
   CoA + ATP(4-) + Hexadecenoate (n-C16:1) → Diphosphate(3-) + AMP(2-) + Hexadecenoyl-CoA (n-C16:1CoA)  (endoplasmic reticulum)

347. Palmitoyl-CoA:L-carnitine O-palmitoyltransferase Fatty acid metabolism EC:2.3.1.21 (r0444)
   Hexadecenoyl-CoA (n-C16:1CoA) + L-Carnitine ⇌ CoA + Hexadecenoyl carnitine  (endoplasmic reticulum)

348. fatty-acyl-ACP hydrolase (FA1821ACPH)
   H2O + linoleic acid ACP (all cis); (9Z,12Z)-9,12-Octadecadienoyl ACP → H+ + acyl carrier protein + linoleate  (cytosol)
   Genes: 100689207

349. fatty-acid--CoA ligase (FACOAL1821), EC 6.2.1.3
   CoA + ATP(4-) + linoleate → AMP(2-) + Diphosphate(3-) + linoleic coenzyme A; 9-cis,12-cis-Linoleic CoA  (cytosol)
   Genes: (100751492) or (100752583) or (100760496) or (100773264) or (100762894) or (100754767)

350. RE3161 (RE3161C)
   H+ + Malonyl-CoA + linoleic coenzyme A; 9-cis,12-cis-Linoleic CoA → CoA + CO2 + 3-oxoeicosa-cis,cis-11,14-dienoyl-CoA  (cytosol)

351. fatty-acyl-ACP hydrolase (FA1822ACPH)
   H2O + linoelaidic acid ACP (all trans); (9E,12E)-octadeca-9,12-dienoyl ACP → H+ + acyl carrier protein + linoelaidic acid (all trans C18:2)  (cytosol)
   Genes: 100689207

352. fatty-acid--CoA ligase (FACOAL1822)
   CoA + ATP(4-) + linoelaidic acid (all trans C18:2) → AMP(2-) + Diphosphate(3-) + linoelaidyl coenzyme A; trans-9,trans-12-Linoleic CoA  (cytosol)
   Genes: (100751492) or (100752583) or (100760496) or (100773264) or (100762894) or (100754767)

353. formyl coa hydrolase (FCOAH), EC 3.1.2.10
   H2O + formyl-CoA(4-) → H+ + CoA + Formate  (cytosol)

354. formate dehydrogenase (FDH), EC 1.2.1.2
   NAD(1-) + Formate → NADH(2-) + CO2  (cytosol)
   Genes: 100762089

355. Palmitoyl-CoA hydrolase Fatty acid elongation in mitochondria EC:3.1.2.22 EC:3.1.2.2 (r0308)
   H+ + CoA + arachidonate → H2O + Arachidonoyl-CoA(4-); all-cis-5,8,11,14-eicosatetraenoyl-CoA  (peroxisome)

356. Palmitate:CoA ligase (AMP-forming) Fatty acid metabolism EC:6.2.1.3 (r0311)
   CoA + ATP(4-) + Hexadecanoate (n-C16:0) → Diphosphate(3-) + AMP(2-) + Palmitoyl-CoA (n-C16:0CoA)  (endoplasmic reticulum)

357. Palmitoyl-CoA:L-carnitine O-palmitoyltransferase Fatty acid metabolism EC:2.3.1.21 (r0434)
   L-Carnitine + Palmitoyl-CoA (n-C16:0CoA) ⇌ CoA + L-palmitoylcarnitine  (endoplasmic reticulum)

358. Palmitoyl-CoA:L-carnitine O-palmitoyltransferase Fatty acid metabolism EC:2.3.1.21 (r0430)
   Malonyl-CoA + L-Carnitine ⇌ CoA + Malonyl-Carnitin  (endoplasmic reticulum)

359. Palmitoyl-CoA:L-carnitine O-palmitoyltransferase Fatty acid metabolism EC:2.3.1.21 (r0433)
   CoA + Malonyl-Carnitin → L-Carnitine + Malonyl-CoA  (peroxisome)

360. Palmitoyl-CoA:L-carnitine O-palmitoyltransferase Fatty acid metabolism EC:2.3.1.21 (r0440)
   L-Carnitine + linoleic coenzyme A; 9-cis,12-cis-Linoleic CoA → CoA + Linoleyl carnitine; (9Z,12Z)-9,12-Octadecadienoyl carnitin  (peroxisome)

361. Malonyl-CoA Decarboxylase peroxisomal (MCDp), EC 4.1.1.9
   H+ + Malonyl-CoA → Acetyl-CoA + CO2  (peroxisome)
   Genes: 100759191

362. (5-Glutamyl)-peptide:amino-acid 5-glutamyltransferase Arachidonic acid metabolism EC:2.3.2.2 (r0641), EC 3.4.19.14
   H2O + leukotriene C4(2-) ⇌ L-glutamate(1-) + leukotriene D4(1-)  (cytosol)

363. (S)-3-Hydroxyhexadecanoyl-CoA:NAD+ oxidoreductase Fatty acid elongation in mitochondria / Fatty acid metabolism EC:1.1.1.211 EC:1.1.1.35 (r0714)
   NAD(1-) + 3-hydroxyhexadecanoylcoa → H+ + NADH(2-) + 3-oxopalmitoyl-CoA(4-)  (mitochondrion)

364. myristoyl-CoA:acetylCoA C-myristoyltransferase Fatty acid elongation in mitochondria / Fatty acid metabolism EC:2.3.1.16 (r0653)
   CoA + 3-oxopalmitoyl-CoA(4-) → Acetyl-CoA + Tetradecanoyl-CoA (n-C14:0CoA)  (mitochondrion)

365. EC:6.2.1.3 (r1251)
   CoA + ATP(4-) + Hexadecenoate (n-C16:1) → Diphosphate(3-) + AMP(2-) + (E)-hexadec-2-enoyl-CoA(4-)  (endoplasmic reticulum)

366. EC:6.2.1.3 (r1255)
   CoA + ATP(4-) + octadecenoate (n-C18:1); cis-9-Octadecenoate → Diphosphate(3-) + AMP(2-) + 9-octadecenoyl-CoA; cis-9-Octadecenoyl-CoA  (endoplasmic reticulum)

367. EC:6.2.1.3 (r1257)
   CoA + ATP(4-) + linoleate → Diphosphate(3-) + AMP(2-) + linoleic coenzyme A; 9-cis,12-cis-Linoleic CoA  (endoplasmic reticulum)

368. Palmitoyl-CoA:L-carnitine O-palmitoyltransferase Fatty acid metabolism EC:2.3.1.21 (r0438)
   L-Carnitine + linoleic coenzyme A; 9-cis,12-cis-Linoleic CoA ⇌ CoA + Linoleyl carnitine; (9Z,12Z)-9,12-Octadecadienoyl carnitin  (endoplasmic reticulum)

369. EC:6.2.1.3 (r1259)
   CoA + ATP(4-) + alpha-linolenate → Diphosphate(3-) + AMP(2-) + Gamma-linolenoyl-CoA(4-); (6Z,9Z,12Z)-Octadecatrienoyl CoA  (endoplasmic reticulum)

370. EC:6.2.1.3 (r1260)
   CoA + ATP(4-) + gamma-linolenate → Diphosphate(3-) + AMP(2-) + Gamma-linolenoyl-CoA(4-); (6Z,9Z,12Z)-Octadecatrienoyl CoA  (endoplasmic reticulum)

371. EC:6.2.1.3 (r1262), EC 6.2.1.15
   arachidonate + CoA + ATP(4-) → Diphosphate(3-) + AMP(2-) + Arachidonoyl-CoA(4-); all-cis-5,8,11,14-eicosatetraenoyl-CoA  (endoplasmic reticulum)

372. Palmitoyl-CoA:L-carnitine O-palmitoyltransferase Fatty acid metabolism EC:2.3.1.21 (r0441)
   L-Carnitine + Arachidonoyl-CoA(4-); all-cis-5,8,11,14-eicosatetraenoyl-CoA ⇌ CoA + C20:4 carnitine  (endoplasmic reticulum)

373. RE3104 (RE3104R)
   H+ + NADPH(-4) + trans-2-cis,cis,cis-8,11,14-eicosatetraenoyl-CoA ⇌ NADP(-3) + dihomo-gamma-linolenyl coenzyme A  (endoplasmic reticulum)

374. RE3150 (RE3150R)
   H+ + NADPH(-4) + 2-trans-9,12,15,18-all-cis-tetracosapentaenoyl-CoA ⇌ NADP(-3) + tetracosa-9,12,15,18-all-cis-tetraenoyl-CoA  (endoplasmic reticulum)

375. RE3154 (RE3154R)
   H+ + NADPH(-4) + 3-oxo-tetracosa-9,12,15,18-all-cis-tetraenoyl-CoA ⇌ NADP(-3) + 3(S)-hydroxy-tetracosa-12,15,18,21-all-cis-tetraenoyl-CoA  (endoplasmic reticulum)

376. RE3155 (RE3155R)
   3(S)-hydroxy-tetracosa-12,15,18,21-all-cis-tetraenoyl-CoA ⇌ H2O + 2-trans-9,12,15,18-all-cis-tetracosapentaenoyl-CoA  (endoplasmic reticulum)

377. RE3176 (RE3176R)
   3(S)-hydroxy-tetracosa-12,15,18,21-all-cis-tetraenoyl-CoA ⇌ H2O + trans,cis,cis,cis,cis-2,12,15,18,21-tetracosapentaenoyl-CoA  (endoplasmic reticulum)

378. RE3173 (RE3173R)
   H+ + NADPH(-4) + trans,cis,cis,cis,cis-2,12,15,18,21-tetracosapentaenoyl-CoA ⇌ NADP(-3) + all-cis-12,15,18,21-tetracosatetraenoyl-CoA  (endoplasmic reticulum)

379. Phytanoyl-CoA dioxygenase, peroxisomal (PHYHx), EC 1.14.11.18
   O2 + 2-Oxoglutarate + phytanoyl-CoA(4-) → CO2 + Succinate + 2-hydroxyphytanoyl-CoA(4-)  (peroxisome)
   Genes: 100774732

380. peroxisomal acyl-CoA thioesterase (PTE4x)
   H2O + phytanoyl-CoA(4-) → H+ + CoA + phytanate  (peroxisome)
   Genes: (100761464) or (100773433)

381. phyt fatty acid activation (FAOXC16Brx), EC 6.2.1.24
   CoA + ATP(4-) + phytanate → AMP(2-) + Diphosphate(3-) + phytanoyl-CoA(4-)  (peroxisome)

382. electron transfer flavoprotein (ETF)
   FADH2 + Electron transfer flavoprotein oxidized → FAD + Electron transfer flavoprotein reduced  (mitochondrion)
   Genes: 100758144 and 100753078

383. Electron transfer flavoprotein-ubiquinone oxidoreductase (ETFQO)
   ubiquinone-10 + Electron transfer flavoprotein reduced → Ubiquinol-10 + Electron transfer flavoprotein oxidized  (mitochondrion)
   Genes: 100763190